Sulfur metabolism in Escherichia coli 174900
Subsystem of AGORA2 Escherichia coli 174900, a genome-scale metabolic model of Escherichia coli 174900, version 2.01. It holds 12 reactions and 20 genes.

1. S-Alkyl-L-cysteine S-oxide alkyl-sulfenate-lyase
   S-Alkyl-L-cysteine S-oxide <=> 2-aminoacrylic acid + Alkyl sulfenate  (cytosol)
   Genes: EC174900_RS17740 or WP_000763931.1

2. Adenosine phosphosulfate reductase (Menaquinol), EC 1.8.4.8
   Menaquinol 8 + Phosphoadenosine phosphosulfate => 2 proton + Menaquinone 8 + adenosine 3,5-bismonophosphate(4-) + Sulfite  (cytosol)
   Genes: 1116003.3.3155_12.peg

3. sulfite reductase (NADPH2), EC 1.8.1.2
   5 proton + 3 Nicotinamide adenine dinucleotide phosphate - reduced + Sulfite => 3 Water + Hydrogen sulfide + 3 Nicotinamide adenine dinucleotide phosphate  (cytosol)
   Genes: 1116003.3.3156_14.peg or 1116003.3.3157_15.peg

4. Thiosulfate thiol sulfurtransferase
   2 Reduced glutathione + thiosulfate(2-) <=> Oxidized glutathione + Hydrogen sulfide + Sulfite  (cytosol)
   Genes: WP_000144578.1

5. Thiosulfate Sulfurtransferase, EC 2.8.1.1
   hydrogen cyanide + thiosulfate(2-) <=> proton + Sulfite + thiocyanate  (cytosol)
   Genes: EC174900_RS19790

6. thiol-containing-reductant:hydroperoxide oxidoreductase
   2 Aryl thiol + Hydroperoxide <=> Water + alcohol + Oxidized thiol-containing reductant (R-S-S-R)  (cytosol)
   Genes: WP_001068682.1

7. S-Methyl-3-phospho-1-thio-D-glycerate phosphohydrolase
   Water + S-Methyl-3-phospho-1-thio-D-glycerate <=> proton + S-Methyl-1-thio-D-glycerate + hydrogenphosphate  (cytosol)
   Genes: EC174900_RS19580 or WP_001031732.1

8. Sulfate adenyltransferase, EC 2.7.7.4
   ATP + GTP + Water + sulfate => 5-adenylyl sulfate(2-) + GDP + hydrogenphosphate + Diphosphate  (cytosol)
   Genes: EC174900_RS16170 and (WP_000372392.1 or EC174900_RS16175)

9. Taurine dioxygenase, EC 1.14.11.17
   2-Oxoglutarate + O2 + Taurine => Aminoacetaldehyde + Carbon dioxide + proton + Sulfite + Succinate  (cytosol)
   Genes: EC174900_RS03320

10. FMN-dependent monooxygenase taurine
   Reduced FMN + O2 + Taurine => Aminoacetaldehyde + FMN + Water + proton + Sulfite  (cytosol)
   Genes: WP_000055994.1 or EC174900_RS06205

11. AMP,sulfite:thioredoxin-disulfide oxidoreductase(adenosine-5-phosphosulfate-forming), EC 1.8.4.10
   Water + Phosphoadenosine phosphosulfate + Reduced thioredoxin => AMP + 2 proton + hydrogenphosphate + Sulfite + Oxidized thioredoxin  (cytosol)
   Genes: EC174900_RS16230 and unknown gene

12. Thioredoxin reductase (EC 1.8.1.9)
   proton + Nicotinamide adenine dinucleotide phosphate - reduced + Oxidized thioredoxin <=> Nicotinamide adenine dinucleotide phosphate + Reduced thioredoxin  (cytosol)
   Genes: WP_001177183.1 or WP_000537418.1 or EC174900_RS05965